One subsystem of 654.213 (emmamglass/ProbioticsAndWomensHealth), a genome-scale metabolic model of Aeromonas veronii: 12 reactions and 14 genes.
The model file names no subsystems; reactions are grouped by the subsystem or pathway that their identifiers have in BiGG, VMH, KEGG or MetaCyc, so a group may be only a fragment of its pathway.
Identifiers like mvq:MYVA_1393 are KEGG genes, often of other species, which seem to stand in for this genome's matching genes.

1. Indole Acetamide Hydrolase, EC 3.5.1.4
   Indole-3-acetamide + H2O → Indoleacetate + NH3  (cytosol)
   Genes: mvq:MYVA_1393 or yin:CH53_3717 or avo:AMS64_05175 or lagg:B0E33_10030 or vei:Veis_0353

2. Indole-3-acetaldehyde:NAD+ oxidoreductase, EC 1.2.1.3
   Indoleacetaldehyde + H2O + NAD ⇌ NADH + 2 H+ + Indoleacetate  (cytosol)
   Genes: bxe:Bxe_A0172

3. 3-Indoleacetonitrile aminohydrolase, EC 3.5.5.1
   3-Indoleacetonitrile + 2 H2O ⇌ NH3 + Indoleacetate  (cytosol)
   Genes: dar:Daro_3329

4. Acetyl-CoA:aralkylamine N-acetyltransferase, EC 2.3.1.87
   Serotonin + Acetyl-CoA → N-Acetylserotonin + CoA + H+  (cytosol)
   Genes: mpy:Mpsy_1118 or dto:TOL2_C19160

5. Hydorogen-peroxide:hydrogen-peroxide oxidoreductase, EC 1.11.1.21, 1.11.1.6
   2 3-Hydroxyanthranilate + 4 O2 → 2 O2- + Cinnavalininate + 2 H2O2 + 2 H+  (cytosol)
   Genes: avr:B565_0254 or avo:AMS64_02265

6. 2-Oxoadipate Dehydrogenase Complex, EC 1.2.4.2, 1.8.1.4, 2.3.1.61
   NAD + CoA + 2-Oxoadipate ⇌ NADH + CO2 + Glutaryl-CoA  (cytosol)
   Genes: avo:AMS64_08265

7. L-Tryptophan Indole-Lyase (Deaminating; Pyruvate-Forming), EC 4.1.99.1
   L-Tryptophan + H2O ⇌ indol + NH3 + Pyruvate  (cytosol)
   Genes: avo:AMS64_10185

8. Tryptamine:Oxygen Oxidoreductase(Deaminating), EC 1.4.3.22, 1.4.3.4, 1.4.3.6
   Tryptamine + H2O + O2 → NH3 + H2O2 + Indoleacetaldehyde  (cytosol)
   Genes: exm:U719_08310

9. Serotonin Oxidase, EC 1.4.3.4
   H2O + O2 + Serotonin → NH3 + H2O2 + 5-Hydroxyindoleacetaldehyde  (cytosol)
   Genes: exm:U719_08310

10. 5-Hydroxyindoleacetaldehyde:NAD+ oxidoreductase, EC 1.2.1.3
   5-Hydroxyindoleacetaldehyde + H2O + NAD ⇌ 5-Hydroxyindoleacetate + NADH + 2 H+  (cytosol)
   Genes: bxe:Bxe_A0172

11. 3-Hydroxykynurenamine:Oxygen Oxidoreductase(Deaminating)(Flavin-Containing), EC 1.4.3.4
   3-Hydroxykynurenamine + O2 → Quinoline-4,8-diol + NH3 + H2O2  (cytosol)
   Genes: exm:U719_08310

12. 5-Hydroxykynurenamine:Oxygen Oxidoreductase(Deaminating)(Flavin-Containing), EC 1.4.3.4
   5-Hydroxykynurenamine + O2 → Quinoline-4,6-diol + NH3 + H2O2  (cytosol)
   Genes: exm:U719_08310

Genes: mvq:MYVA_1393, yin:CH53_3717, avo:AMS64_05175, lagg:B0E33_10030, vei:Veis_0353, mpy:Mpsy_1118, dto:TOL2_C19160, bxe:Bxe_A0172, avr:B565_0254, avo:AMS64_02265, avo:AMS64_08265, avo:AMS64_10185, dar:Daro_3329, exm:U719_08310

Subsystem: Tryptophan metabolism